Starch and sucrose metabolism in an organism or community that the file does not name
Subsystem of SRR9222463.asm1 (Gibbons-Lab/2021_microbiome_course_data), a genome-scale metabolic model of an organism or community that the file does not name. It holds 14 reactions and 14 genes.
The model file names no subsystems; reactions are grouped by the subsystem or pathway that their identifiers have in BiGG, VMH, KEGG or MetaCyc, so a group may be only a fragment of its pathway.

- Cellobiose 6 phosphate C12H21O14P + H2O => D-Glucose 6-phosphate + D-Glucose + 2 H+ in the cytosol. 6PHBG_2, encoded by k79_125_28 or k79_27_23 or k79_62_97.
- H2O + Alpha,alpha'-Trehalose 6-phosphate <=> D-Fructose + D-Glucose 6-phosphate in the cytosol. Beta-fructofuranosidase, encoded by k79_125_28. MetaNetX MNXR99591.
- H2O + Maltose 6'-phosphate <=> D-Glucose 6-phosphate + D-Glucose in the cytosol. Maltose 6  phosphate glucosidase (EC 3.2.1.122), encoded by k79_125_28 or k79_62_97. Rhea 20421, 20422; KEGG R00838, R06115; MetaNetX MNXR101336.
- Cellobiose + H2O <=> 2 D-Glucose in the cytosol. Beta-glucosidase (EC 3.2.1.21, 3.2.1.74), encoded by k79_171_5 or k79_27_23. KEGG R00306, R06104; MetaNetX MNXR96241.
- ATP + Cellobiose + H2O => ADP + D-Glucose 6-phosphate + D-Glucose + H+ in the cytosol. Beta-glucoside kinase, encoded by k79_76_12. MetaNetX MNXR96243.
- H2O + Sucrose 6-phosphate => Beta-D-fructose + D-Glucose 6-phosphate in the cytosol. FFSD_2, encoded by k79_36_32.
- 4 ADPglucose => 4 ADP + Glycogen 4 units linear glucan + 4 H+ in the cytosol. Glycogen synthase  ADPGlc   4 units, encoded by k79_73_14.
- Glycogen 4 units linear glucan => Branching glycogen 4 units in the cytosol. 1 4 alpha glucan branching enzyme  glyg4n   bglyg4n, encoded by k79_15_17.
- Branching glycogen 4 units => Glycogen 4 units linear glucan in the cytosol. Glycogen debranching enzyme  bglyg4n   glyg4n, encoded by k79_65_8.
- Branching glycogen 4 units + H2O => Maltotetraose in the cytosol. Isoamylase, encoded by k79_65_8.
- ATP + Maltose <=> ADP + H+ + Alpha-maltose 1-phosphate in the cytosol. RXN-12960, encoded by k79_90_1.
- 2 Alpha-maltose 1-phosphate => Glycogen 4 units linear glucan + 2 Phosphate in the cytosol. Maltosyltransferase  4 units specific, encoded by k79_185_24.
- H2O + Maltose => 2 D-Glucose in the cytosol. Alpha glucosidase (EC 3.2.1.20), encoded by k79_125_28 or k79_60_27 or k79_94_64. KEGG R00028; MetaNetX MNXR101350.
- Maltose + Phosphate => H2O + Maltose 6'-phosphate in the cytosol. MNXR86162, encoded by k79_77_37.